Path2Models BMID000000141560: Synthesis and degradation of ketone bodies
Organism: Bacillus anthracis (strain CDC 684 / NRRL 3495)
3 reactions and 5 genes.
The model assigns no subsystems; reactions are grouped by the KEGG pathway of their KEGG reaction, so a group may be only a fragment of its pathway. Arrows are two-way because the pipeline did not curate directions.

reaction | equation | compartment | EC | gene rule | PMID
Acetyl-CoA:acetyl-CoA C-acetyltransferase | CoA + acetoacetyl-CoA(4-) ⇌ 2 acetyl-CoA(4-) | intracellular | 2.3.1.16, 2.3.1.9 | BAMEG_0946 or BAMEG_4280 or BAMEG_5633 | -
(S)-3-hydroxy-3-methylglutaryl-CoA acetoacetate-lyase (acetyl-CoA-forming) | acetoacetate + acetyl-CoA(4-) ⇌ (3S)-3-hydroxy-3-methylglutaryl-CoA(5-) | intracellular | 4.1.3.4 | BAMEG_2050 | -
(R)-3-Hydroxybutanoate:NAD+ oxidoreductase | (R)-3-hydroxybutanoate + NAD(+) ⇌ H(+) + NADH(2-) + acetoacetate | intracellular | 1.1.1.30 | BAMEG_4288 | -

Genes: BAMEG_0946, BAMEG_4280, BAMEG_5633, BAMEG_2050, BAMEG_4288